Murein Recycling in an organism or community that the file does not name
Subsystem of SRR9221926.asm1 (Gibbons-Lab/2021_microbiome_course_data), a genome-scale metabolic model of an organism or community that the file does not name. It holds 28 reactions and 16 genes.
The model file names no subsystems; reactions are grouped by the subsystem or pathway that their identifiers have in BiGG, VMH, KEGG or MetaCyc, so a group may be only a fragment of its pathway.

reaction | equation | compartment | EC | gene rule | PMID
D-alanine-D-alanine dipeptidase | D-Alanyl-D-alanine + H2O => 2 D-Alanine | cytosol | 3.4.13.22 | k141_1247_7 or k141_782_216 | -
L-alanyl-gamma-L-glutamate peptidase | L-alanine-L-glutamate + H2O => L-Alanine + L-Glutamate | cytosol | 3.4.13.18 | k141_782_210 | -
Murein D,D-endopeptidase (murein5px4p) (periplasm) | H2O + Two disacharide linked murein units, pentapeptide crosslinked tetrapeptide (A2pm->D-ala) (middle of chain) => Two linked disacharide pentapeptide and tetrapeptide murein units (uncrosslinked, middle of chain) | periplasm | - | k141_623_200 or k141_782_216 | -
Murein D,D-endopeptidase (murein4px4px4p) (periplasm) | H2O + Three disacharide linked murein units (tetrapeptide crosslinked tetrapeptide (A2pm->D-ala) & tetrapeptide corsslinked tetrapeptide (A2pm->D-ala)) (middle of chain) => Three disacharide linked murein units (tetrapeptide crosslinked tetrapeptide (A2pm->D-ala), one uncrosslinked tetrapaptide) (middle of chain) | periplasm | - | k141_623_200 or k141_782_216 | -
Murein lytic transglycosylase (murein4px4p4p) (periplasm) | Three disacharide linked murein units (tetrapeptide crosslinked tetrapeptide (A2pm->D-ala), one uncrosslinked tetrapaptide) (middle of chain) => N-Acetyl-D-glucosamine(anhydrous)N-Acetylmuramyl-tetrapeptide + Two disacharide linked murein units, tetrapeptide corsslinked tetrapeptide (A2pm->D-ala) (middle of chain) | periplasm | - | k141_623_171 | -
N-Acetyl-D-glucosamine(anhydrous)N-Acetylmuramyl-tetrapeptide amidase (periplasm) | N-Acetyl-D-glucosamine(anhydrous)N-Acetylmuramyl-tetrapeptide + H2O => L-alanine-D-glutamate-meso-2,6-diaminoheptanedioate-D-alanine + N-Acetyl-D-glucosamine(anhydrous)N-Acetylmuramic acid | periplasm | - | - | -
Tetrapeptide (LalaDgluMdapDala) transport via ABC system (periplasm) | L-alanine-D-glutamate-meso-2,6-diaminoheptanedioate-D-alanine [periplasm] + ATP [cytosol] + H2O [cytosol] => L-alanine-D-glutamate-meso-2,6-diaminoheptanedioate-D-alanine [cytosol] + ADP [cytosol] + H+ [cytosol] + Phosphate [cytosol] | several | - | k141_2350_137 or (k141_2350_137 and k141_782_30) or (k141_625_112 and k141_625_113 and k141_625_114 and k141_625_115) or (k141_625_110 and k141_625_112 and k141_625_113 and k141_625_114 and k141_625_115) | -
Tetrapeptide L,D-carboxypeptidase | L-alanine-D-glutamate-meso-2,6-diaminoheptanedioate-D-alanine + H2O => L-alanine-D-glutamate-meso-2,6-diaminoheptanedioate + D-Alanine | cytosol | - | k141_625_109 | -
UDP-N-acetylmuramate:L-alanyl-gamma-D-glutamyl-meso-diaminopimelate ligase | L-alanine-D-glutamate-meso-2,6-diaminoheptanedioate + ATP + UDP-N-acetylmuramate => ADP + H+ + Phosphate + UDP-N-acetylmuramoyl-L-alanyl-D-gamma-glutamyl-meso-2,6-diaminopimelate | cytosol | - | k141_623_494 | -
UDP-N-acetylmuramate:L-alanyl-gamma-D-glutamyl-meso-diaminopimelate-D-alanine ligase | L-alanine-D-glutamate-meso-2,6-diaminoheptanedioate-D-alanine + ATP + UDP-N-acetylmuramate => ADP + H+ + Phosphate + UDP-N-acetylmuramoyl-L-alanyl-D-gamma-glutamyl-meso-2,6-diaminopimelate-D-alanine | cytosol | - | k141_623_494 | -
UDP-N-acetylmuramoyl-L-alanyl-D-gamma-glutamyl-meso-2,6-diaminopimelate-D-alanine L,D-carboxypeptidase | H2O + UDP-N-acetylmuramoyl-L-alanyl-D-gamma-glutamyl-meso-2,6-diaminopimelate-D-alanine => D-Alanine + UDP-N-acetylmuramoyl-L-alanyl-D-gamma-glutamyl-meso-2,6-diaminopimelate | cytosol | - | k141_625_109 | -
GlcNAc-anhMurNAc tetrapeptide transport in via proton symport (periplasm) | N-Acetyl-D-glucosamine(anhydrous)N-Acetylmuramyl-tetrapeptide [periplasm] + H+ [periplasm] => N-Acetyl-D-glucosamine(anhydrous)N-Acetylmuramyl-tetrapeptide [cytosol] + H+ [cytosol] | several | - | - | -
N-Acetyl-D-glucosamine(anhydrous)N-Acetylmuramyl-tetrapeptide amidase | N-Acetyl-D-glucosamine(anhydrous)N-Acetylmuramyl-tetrapeptide + H2O => L-alanine-D-glutamate-meso-2,6-diaminoheptanedioate-D-alanine + N-Acetyl-D-glucosamine(anhydrous)N-Acetylmuramic acid | cytosol | - | - | -
N-Acetyl-D-glucosamine(anhydrous)N-Acetylmuramyl beta -1,4-N-acetylglucosaminidase | N-Acetyl-D-glucosamine(anhydrous)N-Acetylmuramic acid + H2O => N-Acetyl-D-glucosamine + 1,6-anhydrous-N-Acetylmuramate | cytosol | - | k141_2395_136 | -
N-acetylglucosamine kinase | N-Acetyl-D-glucosamine + ATP => N-Acetyl-D-glucosamine 6-phosphate + ADP + H+ | cytosol | 2.7.1.59 | - | -
1,6-anhydrous-N-Acetylmuramate kinase | 1,6-anhydrous-N-Acetylmuramate + ATP + H2O => N-acetylmuramate 6-phosphate + ADP + H+ | cytosol | - | - | -
N-Acetyl-D-glucosamine(anhydrous)N-Acetylmuramyl-tetrapeptide L,D-carboxypeptidase | N-Acetyl-D-glucosamine(anhydrous)N-Acetylmuramyl-tetrapeptide + H2O => D-Alanine + N-Acetyl-D-glucosamine(anhydrous)N-Acetylmuramyl-tripeptide | cytosol | - | k141_625_109 | -
N-Acetyl-D-glucosamine(anhydrous)N-Acetylmuramyl-tripeptide beta -1,4-N-acetylglucosaminidase | N-Acetyl-D-glucosamine(anhydrous)N-Acetylmuramyl-tripeptide + H2O => N-Acetyl-D-glucosamine + 1,6-anhydrous-N-Acetylmuramyl-tripeptide | cytosol | - | k141_2395_136 | -
Anhydrous-N-Acetylmuramyl-tripeptide amidase | 1,6-anhydrous-N-Acetylmuramyl-tripeptide + H2O => L-alanine-D-glutamate-meso-2,6-diaminoheptanedioate + 1,6-anhydrous-N-Acetylmuramate | cytosol | - | - | -
N-Acetyl-D-glucosamine(anhydrous)N-Acetylmuramyl-tetrapeptide beta -1,4-N-acetylglucosaminidase | N-Acetyl-D-glucosamine(anhydrous)N-Acetylmuramyl-tetrapeptide + H2O => N-Acetyl-D-glucosamine + 1,6-anhydrous-N-Acetylmuramyl-tetrapeptide | cytosol | - | k141_2395_136 | -
Anhydrous-N-Acetylmuramyl-tetrapeptide L,D-carboxypeptidase | 1,6-anhydrous-N-Acetylmuramyl-tetrapeptide + H2O => D-Alanine + 1,6-anhydrous-N-Acetylmuramyl-tripeptide | cytosol | - | k141_625_109 | -
Murein D,D-endopeptidase (murein4px4p) (periplasm) | H2O + Two disacharide linked murein units, tetrapeptide corsslinked tetrapeptide (A2pm->D-ala) (middle of chain) => Two linked disacharide tetrapeptide murein units (uncrosslinked, middle of chain) | periplasm | - | k141_623_200 or k141_782_216 | -
Murein lytic transglycosylase (murein4p4p) (periplasm) | Two linked disacharide tetrapeptide murein units (uncrosslinked, middle of chain) => 2 N-Acetyl-D-glucosamine(anhydrous)N-Acetylmuramyl-tetrapeptide | periplasm | - | k141_623_171 | -
Murein L,D-endopeptidase (murein5px3p) (periplasm) | H2O + Two disacharide linked murein units, pentapeptide corsslinked tripeptide (A2pm->A2pm) (middle of chain) => Two linked disacharide pentapeptide and tripeptide murein units (uncrosslinked, middle of chain) | periplasm | - | k141_2362_61 or k141_623_200 | -
Murein lytic transglycosylase (murein4p3p) (periplasm) | Two linked disacharide tetrapeptide and tripeptide murein units (uncrosslinked, middle of chain) => N-Acetyl-D-glucosamine(anhydrous)N-Acetylmuramyl-tripeptide + N-Acetyl-D-glucosamine(anhydrous)N-Acetylmuramyl-tetrapeptide | periplasm | - | k141_623_171 | -
N-Acetyl-D-glucosamine(anhydrous)N-Acetylmuramyl-tripeptide amidase (periplasm) | N-Acetyl-D-glucosamine(anhydrous)N-Acetylmuramyl-tripeptide + H2O => L-alanine-D-glutamate-meso-2,6-diaminoheptanedioate + N-Acetyl-D-glucosamine(anhydrous)N-Acetylmuramic acid | periplasm | - | - | -
Tripeptide (LalaDgluMdap) transport via ABC system (periplasm) | L-alanine-D-glutamate-meso-2,6-diaminoheptanedioate [periplasm] + ATP [cytosol] + H2O [cytosol] => L-alanine-D-glutamate-meso-2,6-diaminoheptanedioate [cytosol] + ADP [cytosol] + H+ [cytosol] + Phosphate [cytosol] | several | - | k141_2350_137 or (k141_2350_137 and k141_782_30) or (k141_625_112 and k141_625_113 and k141_625_114 and k141_625_115) | -
Murein lytic transglycosylase (murein3p3p) (periplasm) | Two linked disacharide tripeptide murein units (uncrosslinked, middle of chain) => 2 N-Acetyl-D-glucosamine(anhydrous)N-Acetylmuramyl-tripeptide | periplasm | - | k141_623_171 | -